Transport [ce, erm] in Saccharomyces cerevisiae S288C
Subsystem of Model Exported from COBRA Toolbox (hongzhonglu/yeast_GEM_multi_omics_analysis), a genome-scale metabolic model of Saccharomyces cerevisiae S288C. It holds 44 reactions.

reaction | equation | compartment | EC | gene rule | PMID
r_3869: 1-phosphatidyl-1D-myo-inositol (1-16:0, 2-16:1) transport, ER membrane-cell envelope | 1-phosphatidyl-1D-myo-inositol (1-16:0, 2-16:1) (s_3118) ⇌ 1-phosphatidyl-1D-myo-inositol (1-16:0, 2-16:1) (s_3323) | cytoplasm | - | - | -
r_3870: 1-phosphatidyl-1D-myo-inositol (1-16:1, 2-16:1) transport, ER membrane-cell envelope | 1-phosphatidyl-1D-myo-inositol (1-16:1, 2-16:1) (s_3119) ⇌ 1-phosphatidyl-1D-myo-inositol (1-16:1, 2-16:1) (s_3326) | cytoplasm | - | - | -
r_3871: 1-phosphatidyl-1D-myo-inositol (1-18:0, 2-16:1) transport, ER membrane-cell envelope | 1-phosphatidyl-1D-myo-inositol (1-18:0, 2-16:1) (s_3120) ⇌ 1-phosphatidyl-1D-myo-inositol (1-18:0, 2-16:1) (s_3328) | cytoplasm | - | - | -
r_3872: 1-phosphatidyl-1D-myo-inositol (1-18:1, 2-16:1) transport, ER membrane-cell envelope | 1-phosphatidyl-1D-myo-inositol (1-18:1, 2-16:1) (s_3121) ⇌ 1-phosphatidyl-1D-myo-inositol (1-18:1, 2-16:1) (s_3330) | cytoplasm | - | - | -
r_3873: 1-phosphatidyl-1D-myo-inositol (1-16:0, 2-18:1) transport, ER membrane-cell envelope | 1-phosphatidyl-1D-myo-inositol (1-16:0, 2-18:1) (s_3122) ⇌ 1-phosphatidyl-1D-myo-inositol (1-16:0, 2-18:1) (s_3332) | cytoplasm | - | - | -
r_3874: 1-phosphatidyl-1D-myo-inositol (1-16:1, 2-18:1) transport, ER membrane-cell envelope | 1-phosphatidyl-1D-myo-inositol (1-16:1, 2-18:1) (s_3123) ⇌ 1-phosphatidyl-1D-myo-inositol (1-16:1, 2-18:1) (s_3334) | cytoplasm | - | - | -
r_3875: 1-phosphatidyl-1D-myo-inositol (1-18:0, 2-18:1) transport, ER membrane-cell envelope | 1-phosphatidyl-1D-myo-inositol (1-18:0, 2-18:1) (s_3124) ⇌ 1-phosphatidyl-1D-myo-inositol (1-18:0, 2-18:1) (s_3336) | cytoplasm | - | - | -
r_3876: 1-phosphatidyl-1D-myo-inositol (1-18:1, 2-18:1) transport, ER membrane-cell envelope | 1-phosphatidyl-1D-myo-inositol (1-18:1, 2-18:1) (s_3125) ⇌ 1-phosphatidyl-1D-myo-inositol (1-18:1, 2-18:1) (s_3338) | cytoplasm | - | - | -
r_3877: phosphatidylcholine (1-16:0, 2-16:1) transport, ER membrane-cell envelope | phosphatidylcholine (1-16:0, 2-16:1) (s_3207) ⇌ phosphatidylcholine (1-16:0, 2-16:1) (s_3448) | cytoplasm | - | - | -
r_3878: phosphatidylcholine (1-16:1, 2-16:1) transport, ER membrane-cell envelope | phosphatidylcholine (1-16:1, 2-16:1) (s_3208) ⇌ phosphatidylcholine (1-16:1, 2-16:1) (s_3452) | cytoplasm | - | - | -
r_3879: phosphatidylcholine (1-18:0, 2-16:1) transport, ER membrane-cell envelope | phosphatidylcholine (1-18:0, 2-16:1) (s_3209) ⇌ phosphatidylcholine (1-18:0, 2-16:1) (s_3454) | cytoplasm | - | - | -
r_3880: phosphatidylcholine (1-18:1, 2-16:1) transport, ER membrane-cell envelope | phosphatidylcholine (1-18:1, 2-16:1) (s_3210) ⇌ phosphatidylcholine (1-18:1, 2-16:1) (s_3456) | cytoplasm | - | - | -
r_3881: phosphatidylcholine (1-16:0, 2-18:1) transport, ER membrane-cell envelope | phosphatidylcholine (1-16:0, 2-18:1) (s_3211) ⇌ phosphatidylcholine (1-16:0, 2-18:1) (s_3458) | cytoplasm | - | - | -
r_3882: phosphatidylcholine (1-16:1, 2-18:1) transport, ER membrane-cell envelope | phosphatidylcholine (1-16:1, 2-18:1) (s_3212) ⇌ phosphatidylcholine (1-16:1, 2-18:1) (s_3460) | cytoplasm | - | - | -
r_3883: phosphatidylcholine (1-18:0, 2-18:1) transport, ER membrane-cell envelope | phosphatidylcholine (1-18:0, 2-18:1) (s_3213) ⇌ phosphatidylcholine (1-18:0, 2-18:1) (s_3461) | cytoplasm | - | - | -
r_3884: phosphatidylcholine (1-18:1, 2-18:1) transport, ER membrane-cell envelope | phosphatidylcholine (1-18:1, 2-18:1) (s_3214) ⇌ phosphatidylcholine (1-18:1, 2-18:1) (s_3462) | cytoplasm | - | - | -
r_3901: lignoceric acid transport, cell envelope-ER membrane | lignoceric acid (s_2864) ⇌ lignoceric acid (s_2869) | cytoplasm | - | - | -
r_3902: cerotic acid transport, cell envelope-ER membrane | cerotic acid (s_2866) ⇌ cerotic acid (s_2870) | cytoplasm | - | - | -
r_3903: phosphatidate (1-16:0, 2-16:1) transport, cell envelope-ER membrane | phosphatidate (1-16:0, 2-16:1) (s_3527) ⇌ phosphatidate (1-16:0, 2-16:1) (s_2954) | cytoplasm | - | - | -
r_3904: phosphatidate (1-16:1, 2-16:1) transport, cell envelope-ER membrane | phosphatidate (1-16:1, 2-16:1) (s_3528) ⇌ phosphatidate (1-16:1, 2-16:1) (s_2956) | cytoplasm | - | - | -
r_3905: phosphatidate (1-18:0, 2-16:1) transport, cell envelope-ER membrane | phosphatidate (1-18:0, 2-16:1) (s_3529) ⇌ phosphatidate (1-18:0, 2-16:1) (s_2958) | cytoplasm | - | - | -
r_3906: phosphatidate (1-18:1, 2-16:1) transport, cell envelope-ER membrane | phosphatidate (1-18:1, 2-16:1) (s_3530) ⇌ phosphatidate (1-18:1, 2-16:1) (s_2960) | cytoplasm | - | - | -
r_3907: phosphatidate (1-16:0, 2-18:1) transport, cell envelope-ER membrane | phosphatidate (1-16:0, 2-18:1) (s_3531) ⇌ phosphatidate (1-16:0, 2-18:1) (s_2955) | cytoplasm | - | - | -
r_3908: phosphatidate (1-16:1, 2-18:1) transport, cell envelope-ER membrane | phosphatidate (1-16:1, 2-18:1) (s_3532) ⇌ phosphatidate (1-16:1, 2-18:1) (s_2957) | cytoplasm | - | - | -
r_3909: phosphatidate (1-18:0, 2-18:1) transport, cell envelope-ER membrane | phosphatidate (1-18:0, 2-18:1) (s_3533) ⇌ phosphatidate (1-18:0, 2-18:1) (s_2959) | cytoplasm | - | - | -
r_3910: phosphatidate (1-18:1, 2-18:1) transport, cell envelope-ER membrane | phosphatidate (1-18:1, 2-18:1) (s_3534) ⇌ phosphatidate (1-18:1, 2-18:1) (s_2961) | cytoplasm | - | - | -
r_3911: 1-phosphatidyl-1D-myo-inositol 4-phosphate (1-16:0, 2-16:1) transport, cell envelope-ER membrane | 1-phosphatidyl-1D-myo-inositol 4-phosphate (1-16:0, 2-16:1) (s_3325) ⇌ 1-phosphatidyl-1D-myo-inositol 4-phosphate (1-16:0, 2-16:1) (s_3584) | cytoplasm | - | - | -
r_3912: 1-phosphatidyl-1D-myo-inositol 4-phosphate (1-16:1, 2-16:1) transport, cell envelope-ER membrane | 1-phosphatidyl-1D-myo-inositol 4-phosphate (1-16:1, 2-16:1) (s_3327) ⇌ 1-phosphatidyl-1D-myo-inositol 4-phosphate (1-16:1, 2-16:1) (s_3585) | cytoplasm | - | - | -
r_3913: 1-phosphatidyl-1D-myo-inositol 4-phosphate (1-18:0, 2-16:1) transport, cell envelope-ER membrane | 1-phosphatidyl-1D-myo-inositol 4-phosphate (1-18:0, 2-16:1) (s_3329) ⇌ 1-phosphatidyl-1D-myo-inositol 4-phosphate (1-18:0, 2-16:1) (s_3586) | cytoplasm | - | - | -
r_3914: 1-phosphatidyl-1D-myo-inositol 4-phosphate (1-18:1, 2-16:1) transport, cell envelope-ER membrane | 1-phosphatidyl-1D-myo-inositol 4-phosphate (1-18:1, 2-16:1) (s_3331) ⇌ 1-phosphatidyl-1D-myo-inositol 4-phosphate (1-18:1, 2-16:1) (s_3587) | cytoplasm | - | - | -
r_3915: 1-phosphatidyl-1D-myo-inositol 4-phosphate (1-16:0, 2-18:1) transport, cell envelope-ER membrane | 1-phosphatidyl-1D-myo-inositol 4-phosphate (1-16:0, 2-18:1) (s_3333) ⇌ 1-phosphatidyl-1D-myo-inositol 4-phosphate (1-16:0, 2-18:1) (s_3588) | cytoplasm | - | - | -
r_3916: 1-phosphatidyl-1D-myo-inositol 4-phosphate (1-16:1, 2-18:1) transport, cell envelope-ER membrane | 1-phosphatidyl-1D-myo-inositol 4-phosphate (1-16:1, 2-18:1) (s_3335) ⇌ 1-phosphatidyl-1D-myo-inositol 4-phosphate (1-16:1, 2-18:1) (s_3589) | cytoplasm | - | - | -
r_3917: 1-phosphatidyl-1D-myo-inositol 4-phosphate (1-18:0, 2-18:1) transport, cell envelope-ER membrane | 1-phosphatidyl-1D-myo-inositol 4-phosphate (1-18:0, 2-18:1) (s_3337) ⇌ 1-phosphatidyl-1D-myo-inositol 4-phosphate (1-18:0, 2-18:1) (s_3590) | cytoplasm | - | - | -
r_3918: 1-phosphatidyl-1D-myo-inositol 4-phosphate (1-18:1, 2-18:1) transport, cell envelope-ER membrane | 1-phosphatidyl-1D-myo-inositol 4-phosphate (1-18:1, 2-18:1) (s_3339) ⇌ 1-phosphatidyl-1D-myo-inositol 4-phosphate (1-18:1, 2-18:1) (s_3591) | cytoplasm | - | - | -
r_3919: 1-phosphatidyl-1D-myo-inositol 4,5-bisphosphate (1-16:0, 2-16:1) transport, cell envelope-ER membrane | 1-phosphatidyl-1D-myo-inositol 4,5-bisphosphate (1-16:0, 2-16:1) (s_3408) ⇌ 1-phosphatidyl-1D-myo-inositol 4,5-bisphosphate (1-16:0, 2-16:1) (s_3608) | cytoplasm | - | - | -
r_3920: 1-phosphatidyl-1D-myo-inositol 4,5-bisphosphate (1-16:1, 2-16:1) transport, cell envelope-ER membrane | 1-phosphatidyl-1D-myo-inositol 4,5-bisphosphate (1-16:1, 2-16:1) (s_3409) ⇌ 1-phosphatidyl-1D-myo-inositol 4,5-bisphosphate (1-16:1, 2-16:1) (s_3609) | cytoplasm | - | - | -
r_3921: 1-phosphatidyl-1D-myo-inositol 4,5-bisphosphate (1-18:0, 2-16:1) transport, cell envelope-ER membrane | 1-phosphatidyl-1D-myo-inositol 4,5-bisphosphate (1-18:0, 2-16:1) (s_3410) ⇌ 1-phosphatidyl-1D-myo-inositol 4,5-bisphosphate (1-18:0, 2-16:1) (s_3610) | cytoplasm | - | - | -
r_3922: 1-phosphatidyl-1D-myo-inositol 4,5-bisphosphate (1-18:1, 2-16:1) transport, cell envelope-ER membrane | 1-phosphatidyl-1D-myo-inositol 4,5-bisphosphate (1-18:1, 2-16:1) (s_3411) ⇌ 1-phosphatidyl-1D-myo-inositol 4,5-bisphosphate (1-18:1, 2-16:1) (s_3611) | cytoplasm | - | - | -
r_3923: 1-phosphatidyl-1D-myo-inositol 4,5-bisphosphate (1-16:0, 2-18:1) transport, cell envelope-ER membrane | 1-phosphatidyl-1D-myo-inositol 4,5-bisphosphate (1-16:0, 2-18:1) (s_3412) ⇌ 1-phosphatidyl-1D-myo-inositol 4,5-bisphosphate (1-16:0, 2-18:1) (s_3612) | cytoplasm | - | - | -
r_3924: 1-phosphatidyl-1D-myo-inositol 4,5-bisphosphate (1-16:1, 2-18:1) transport, cell envelope-ER membrane | 1-phosphatidyl-1D-myo-inositol 4,5-bisphosphate (1-16:1, 2-18:1) (s_3413) ⇌ 1-phosphatidyl-1D-myo-inositol 4,5-bisphosphate (1-16:1, 2-18:1) (s_3613) | cytoplasm | - | - | -
r_3925: 1-phosphatidyl-1D-myo-inositol 4,5-bisphosphate (1-18:0, 2-18:1) transport, cell envelope-ER membrane | 1-phosphatidyl-1D-myo-inositol 4,5-bisphosphate (1-18:0, 2-18:1) (s_3414) ⇌ 1-phosphatidyl-1D-myo-inositol 4,5-bisphosphate (1-18:0, 2-18:1) (s_3614) | cytoplasm | - | - | -
r_3926: 1-phosphatidyl-1D-myo-inositol 4,5-bisphosphate (1-18:1, 2-18:1) transport, cell envelope-ER membrane | 1-phosphatidyl-1D-myo-inositol 4,5-bisphosphate (1-18:1, 2-18:1) (s_3415) ⇌ 1-phosphatidyl-1D-myo-inositol 4,5-bisphosphate (1-18:1, 2-18:1) (s_3615) | cytoplasm | - | - | -
r_3927: zymosteryl palmitoleate transport, ER membrane-cell envelope | zymosteryl palmitoleate (s_3446) ⇌ zymosteryl palmitoleate (s_3669) | cytoplasm | - | - | -
r_3928: zymosteryl oleate transport, ER membrane-cell envelope | zymosteryl oleate (s_3445) ⇌ zymosteryl oleate (s_3670) | cytoplasm | - | - | -